lane121s003979_bin.1.s (franciscozorrilla/soil_auxo): Exchange and demand reactions
Organism: an organism or community that the file does not name
220 reactions.

Boundary reactions, cytosol, leaves the system: P-Cresol; 4-Hydroxy-benzyl alcohol; S-Adenosyl-4-methylthio-2-oxobutanoate; Heme O C49H56FeN4O5; Lipoate (protein bound); Molybdate; (2R,4S)-2-methyl-2,3,3,4-tetrahydroxytetrahydrofuran; Siroheme.

Boundary reactions, extracellular space, both ways: 1,4-alpha-D-glucan; 2',3'-Cyclic AMP; 2',3'-Cyclic CMP; 2',3'-Cyclic GMP; 2',3'-Cyclic UMP; 2,5-diketo-D-gluconate; 2-Dehydro-D-gluconate; 2 Hydroxymethyl phenol; 2 methylbutyraldehyde; 2-Phosphoglycolate; 3 AMP; 3 CMP; 3-Methylbutanoic acid; 3 UMP; 4-Aminobutanoate; 4-Aminobenzoate; 4-Hydroxybenzaldehyde; 4-Hydroxybenzoate; 4-Hydroxyphenylacetate; 5-Dehydro-D-gluconate; 5'-deoxyribose; 5-Methylcytosine; L-alanine-D-glutamate-meso-2,6-diaminoheptanedioate; L-alanine-L-glutamate; L-Cysteate; 4-aminobenzoate-glutamate; Acetate; Acetaldehyde; N-Acetyl-D-glucosamine; R Acetoin; Beta-Alanine; Ala L asp L; Ala L glu L; D-Alanine; L-Alanine; N-Acetyl-D-glucosamine(anhydrous)N-Acetylmuramic acid; L-Arabinose; Arbutin; L-Arginine; L-Asparagine; Arsenite; Arsenate; L-Aspartate; Biotin; Butyrate (n-C4:0); Butanesulfonate; Benzoate; Calcium; Cellulose (n=4 repeating units); Cellobiose; Cys Gly; Choline; Choline sulfate; Citrate; Chloride; CO2; Co2+; L-Carnitine; Copper; Cu+; Hydrogen cyanide; L-Cysteine; Cytidine; Deoxyadenosine; Decanoate (n-C10:0); Deoxycytidine; Dextrin; Deoxyribose; Deoxyuridine; Enterochelin; Ethanolamine; Ethanesulfonate; Ethanol; Fe2+; Iron (Fe3+); Fe(III)dicitrate; Ferrypyoverdine P putida KT2440 specific; Fe-enterobactin; Folate; Formate; N-Formimidoyl-L-glutamate; D-Fructose; L-fuculose; Fumarate; Sn-Glycero-3-phosphocholine; Sn-Glycero-3-phosphoethanolamine; Glycerophosphoglycerol; Glycerophosphoserine; D-Galacturonate; D-Glucosamine; D-Glucose; D Gluconate; D-Glucarate; D-Glucuronate; L-Glutamine; L-Glutamate; Beta-1,3/1,4-glucan (Barley, n=4, Glc beta1->3,4 Glc); Beta-1,3/1,4-glucan (Barley, n=6, Glc beta1->3,4 Glc); Gly asn L; Gly asp L; Glycine; Gly glu L; Gly pro L C7H12N2O3; Glycine betaine; Glycerol 3-phosphate; Glycerol; Glycolate; Oxidized glutathione; Reduced glutathione; Guanine; Hydrogen; Hydrogen peroxide; H2O; Hydrogen sulfide; H+; Hydroxylamine; Bicarbonate; Hexanesulfonate; L-Histidine; L-Homoserine; Hydroquinone; Hexanoate (n-C6:0); Hypoxanthine; L-Isoleucine; Myo-Inositol; Isethionic acid; Potassium; D-Lactate; L-Lactate; Lactose; L-Leucine; Lipoate; Laminaribiose; L-Lysine; Alpha Methyl D glucoside; L-Malate; Maltose; D-Mannose; Beta Methylglucoside; Melibiose; Methanol; Met L ala L C8H16N2O3S; D-Methionine; L-Methionine; L methionine R oxide; L Methionine S oxide; Magnesium; Manganese; D-Mannitol 1-phosphate; D-Mannitol.

Boundary reactions, extracellular space, both ways: Molybdate; Methanesulfonate; Nitrogen; Nicotinamide; Ammonium; Nitrite; Nitrate; Nitric oxide; O2; Octanoate (n-C8:0); L Ornithine; Ornithine; Oxalate; Phosphate; Pimelate; (R)-Pantothenate; Propionate (n-C3:0); 1-Propanol; L-Proline; L-Prolinylglycine; Putrescine; Pyoverdine P putida specific; Pyruvate; D-Ribose; Riboflavin C17H20N4O6; L-Rhamnose; Sulfur; Salmochelin-S4; Salmochelin-S4-Fe-III; Salicin; Selenate; D-Serine; L-Serine; Shikimate; Selenite; Sulfite; Sulfate; Spermidine; Succinate; Sucrose; Sulfoacetate; Taurine; Thiocyanate; Tagatose; Thiamin; L-Threonine; Thymidine; Toluene; Trehalose; Thiosulfate; Undecaprenyl diphosphate; Undecaprenyl phosphate; Uracil; Urate; Uridine; L-Valine; Xanthine; Xylotriose; D-Xylose; Xylan (4 backbone units, 1 glcur side chain); Xylobiose; Zinc.